One subsystem of Path2Models BMID000000140911, a genome-scale metabolic model of Haloarcula hispanica (strain ATCC 33960 / DSM 4426 / JCM 8911 / NBRC 102182 / NCIMB 2187 / VKM B-1755): 4 reactions and 6 genes.
The model assigns no subsystems; reactions are grouped by the KEGG pathway of their KEGG reaction, so a group may be only a fragment of its pathway. Arrows are two-way because the pipeline did not curate directions.

1. R07763, EC 1.1.1.100
   H(+) + 3-Oxostearoyl-[acp] + NADPH <=> 3-Hydroxyoctadecanoyl-[acp] + NADP(+)  (intracellular)
   Genes: HAH_RS00140 or HAH_RS07480 or HAH_RS18365

2. R07759, EC 1.1.1.-, 1.1.1.211, 1.1.1.330
   H(+) + 3-oxooctadecanoyl-CoA(4-) + NADPH <=> 3-hydroxyoctadecanoyl-CoA(4-) + NADP(+)  (intracellular)
   Genes: HAH_RS00140 or HAH_RS07480 or HAH_RS18365

3. R07760, EC 4.2.1.-, 4.2.1.134, 4.2.1.17, 4.2.1.74
   H2O + trans-2-octadecenoyl-CoA(4-) <=> 3-hydroxyoctadecanoyl-CoA(4-)  (intracellular)

4. Palmitoyl-CoA hydrolase, EC 3.1.2.2, 3.1.2.22
   H2O + palmitoyl-CoA <=> H(+) + palmitate + CoA  (intracellular)
   Genes: HAH_RS08165 or MetaCyc_GIY3_1197_MONOMER or MetaCyc_GIY3_2905_MONOMER

Subsystem: Biosynthesis of unsaturated fatty acids